Murein Biosynthesis in GEM for L.reuteri by templateiML1515
Subsystem of Lreu_from_iML1515 (Lactobacillus_reuteri_MM41A_GEM), a genome-scale metabolic model of GEM for L.reuteri by templateiML1515. It holds 4 reactions and 8 genes.
The model file names no subsystems; reactions are grouped by the subsystem or pathway that their identifiers have in BiGG, VMH, KEGG or MetaCyc, so a group may be only a fragment of its pathway.

1. Murein polymerizing transglycosylase (MPTG)
   2 Undecaprenyl-diphospho-N-acetylmuramoyl-(N-acetylglucosamine)-L-ala-D-glu-meso-2,6-diaminopimeloyl-D-ala-D-ala [cytosol] → 2 H+ [cytosol] + Two linked disacharide pentapeptide murein units (uncrosslinked, middle of chain) [periplasm] + 2 Undecaprenyl diphosphate [cytosol]
   Genes: (b1069_missing and b2519_missing and MBLCLPDI_00720) or (MBLCLPDI_00720 and b1069_missing and b3208_missing) or (b1069_missing and b3396_missing and MBLCLPDI_00720) or (b1069_missing and MBLCLPDI_01007 and MBLCLPDI_00720)

2. Murein polymerizing transglycosylase 2 (three linked units) (MPTG2)
   Two linked disacharide pentapeptide murein units (uncrosslinked, middle of chain) [periplasm] + Undecaprenyl-diphospho-N-acetylmuramoyl-(N-acetylglucosamine)-L-ala-D-glu-meso-2,6-diaminopimeloyl-D-ala-D-ala [cytosol] → H+ [cytosol] + Three linked disacharide pentapeptide murein units (uncrosslinked, middle of chain) [periplasm] + Undecaprenyl diphosphate [cytosol]
   Genes: (b1069_missing and b3396_missing and MBLCLPDI_00720) or (b1069_missing and MBLCLPDI_01007 and MBLCLPDI_00720) or (MBLCLPDI_00720 and b1069_missing and b3208_missing) or (b1069_missing and b2519_missing and MBLCLPDI_00720)

3. Murein crosslinking transpeptidase 1A:(A2pm->D-ala) (periplasm) (MCTP2App)
   Three linked disacharide pentapeptide murein units (uncrosslinked, middle of chain) → 2 D-Alanine + Three disacharide linked murein units (pentapeptide crosslinked tetrapeptide (A2pm->D-ala) tetrapeptide corsslinked tetrapeptide (A2pm->D-ala)) (middle of chain)  (periplasm)
   Genes: (b0084_missing and b0635_missing and b3396_missing) or (b0084_missing and b0635_missing and MBLCLPDI_01007)

4. Murein crosslinking transpeptidase 1A:(A2pm->D-ala) (periplasm) (MCTP1App)
   Two linked disacharide pentapeptide murein units (uncrosslinked, middle of chain) → D-Alanine + Two disacharide linked murein units, pentapeptide crosslinked tetrapeptide (A2pm->D-ala) (middle of chain)  (periplasm)
   Genes: (b0084_missing and b0635_missing and b3396_missing) or (b0084_missing and b0635_missing and MBLCLPDI_01007)

Genes: b1069_missing, b2519_missing, MBLCLPDI_00720, b3208_missing, b3396_missing, MBLCLPDI_01007, b0084_missing, b0635_missing